Glutamate metabolism in an organism or community that the file does not name
Subsystem of SRR9220271.asm1 (Gibbons-Lab/2021_microbiome_course_data), a genome-scale metabolic model of an organism or community that the file does not name. It holds 8 reactions and 13 genes.
The model file names no subsystems; reactions are grouped by the subsystem or pathway that their identifiers have in BiGG, VMH, KEGG or MetaCyc, so a group may be only a fragment of its pathway.

1. Glutaminase (GLUNpp), EC 1.4.1.13, 1.4.7.1, 3.5.1.2, 3.5.1.38, 4.3.3.6, 6.3.4.2, 6.3.5.2, 6.3.5.4, 6.3.5.5
   L-Glutamine + H2O => L-Glutamate + Ammonium  (periplasm)
   Genes: k141_46_5

2. UDP N acetylglucosamine diphosphorylase (UDPACGLP), EC 2.7.7.23
   N-Acetyl-D-glucosamine 1-phosphate + H+ + UTP <=> Diphosphate + UDP-N-acetyl-D-galactosamine  (cytosol)
   Genes: k141_53_97

3. Glutamine synthetase (GLNS), EC 6.3.1.2
   ATP + L-Glutamate + Ammonium => ADP + L-Glutamine + H+ + Phosphate  (cytosol)
   Genes: k141_3_164

4. Glutaminase (GLUN), EC 1.4.1.13, 1.4.7.1, 3.5.1.2, 3.5.1.38, 4.3.3.6, 6.3.4.2, 6.3.5.2, 6.3.5.4, 6.3.5.5
   L-Glutamine + H2O => L-Glutamate + Ammonium  (cytosol)
   Genes: k141_14_87 or k141_14_88 or k141_37_95 or k141_46_5 or k141_49_22 or k141_52_109 or k141_60_177

5. Glutamate dehydrogenase  NAD (GLUDxi), EC 1.4.1.2, 1.4.1.3, 1.4.1.4
   L-Glutamate + H2O + NAD+ <=> 2-Oxoglutarate + H+ + NADH + Ammonium  (cytosol)
   Genes: k141_37_167

6. Glutamate dehydrogenase (NADP) (GLUDy), EC 1.4.1.13, 1.4.1.3, 1.4.1.4
   L-Glutamate + H2O + NADP+ <=> 2-Oxoglutarate + H+ + NADPH + Ammonium  (cytosol)
   Genes: k141_37_167

7. Glutamate synthase  NADH2 (GLUSx), EC 1.4.1.14
   2-Oxoglutarate + L-Glutamine + H+ + NADH => 2 L-Glutamate + NAD+  (cytosol)
   Genes: k141_14_49 or k141_47_20 or k141_60_177

8. Glutamate synthase (NADPH) (GLUSy), EC 1.4.1.13
   2-Oxoglutarate + L-Glutamine + H+ + NADPH => 2 L-Glutamate + NADP+  (cytosol)
   Genes: k141_14_198 or k141_47_20 or k141_60_177

Genes: k141_3_164, k141_37_167, k141_14_87, k141_14_88, k141_37_95, k141_46_5, k141_49_22, k141_52_109, k141_60_177, k141_14_49, k141_47_20, k141_14_198, k141_53_97